A KEGG organism pathway
Organism: Cupriavidus sp. KK10 (Prokaryotes > Bacteria > Betaproteobacteria > Cupriavidus)
The steps and any description are KEGG's general ones. This genome's genes are matched to them by orthology.

## Reactions
- Anthraniloyl-CoA => 2-Methylquinolin-4-ol. Anthraniloyl-CoA + 2 Malonyl-CoA <=> 2-Methylquinolin-4-ol + 3 CO2 + 3 CoA (R12049, EC 2.3.1.-). Catalysed by acyl carrier protein: acpP (KB879_24745), KB879_13435, KB879_37805.
- O-Phospho-L-serine => N-[(2S)-2-Amino-2-carboxyethyl]-L-glutamate. O-Phospho-L-serine + L-Glutamate <=> N-[(2S)-2-Amino-2-carboxyethyl]-L-glutamate + Orthophosphate (R11705, EC 2.5.1.140). Catalysed by N-(2-amino-2-carboxyethyl)-L-glutamate synthase: sbnA (KB879_12555).
- N-[(2S)-2-Amino-2-carboxyethyl]-L-glutamate => L-2,3-Diaminopropanoate. N-[(2S)-2-Amino-2-carboxyethyl]-L-glutamate + NAD+ + H2O <=> 2-Oxoglutarate + L-2,3-Diaminopropanoate + NADH + H+ (R11655, EC 1.5.1.51). Catalysed by N-[(2S)-2-amino-2-carboxyethyl]-L-glutamate dehydrogenase: sbnB (KB879_12560).

This pathway is Biosynthesis of various antibiotics - Cupriavidus sp. KK10.
KEGG pathway cuk00998
Class: Metabolism > Biosynthesis of other secondary metabolites
